One subsystem of output_orthofinder_from_sf301 (PaulineGHG/aucomana), a genome-scale metabolic model of an organism or community that the file does not name: 9 reactions and 13 genes.

1. enolase
   2-phospho-D-glycerate <-> H2O + phosphoenolpyruvate  (cytosol)
   Genes: c3344

2. pyruvate kinase I
   H+ + phosphoenolpyruvate + ADP -> ATP + pyruvate  (cytosol)
   Genes: (c2268) or (c2071)

3. putative 2,3-bisphosphoglycerate-independent phosphoglycerate mutase
   2-phospho-D-glycerate <-> 3-phospho-D-glycerate  (cytosol)
   Genes: c4438

4. transketolase 2 isozyme
   D-sedoheptulose 7-phosphate + D-glyceraldehyde 3-phosphate <-> D-ribose 5-phosphate + D-xylulose 5-phosphate  (cytosol)
   Genes: (c3520) or (c2990 and c4759)

5. ribosephosphate isomerase
   D-ribose 5-phosphate <-> D-ribulose 5-phosphate  (cytosol)
   Genes: c3495

6. probable phosphoribulokinase
   D-ribulose 5-phosphate + ATP <-> H+ + D-ribulose-1,5-bisphosphate + ADP  (cytosol)
   Genes: c4130

7. D-ribulose-5-phosphate 3-epimerase
   D-ribulose 5-phosphate <-> D-xylulose 5-phosphate  (cytosol)
   Genes: c4156

8. transketolase 2 isozyme
   D-erythrose 4-phosphate + D-xylulose 5-phosphate <-> β-D-fructofuranose 6-phosphate + D-glyceraldehyde 3-phosphate  (cytosol)
   Genes: (c3520) or (c2990 and c4759)

9. transaldolase A
   D-sedoheptulose 7-phosphate + D-glyceraldehyde 3-phosphate <-> β-D-fructofuranose 6-phosphate + D-erythrose 4-phosphate  (cytosol)
   Genes: (c2989) or (c0910) or (c0012)

Genes: c3520, c2990, c4759, c3344, c4438, c2268, c2071, c4130, c3495, c4156, c2989, c0910, c0012

Subsystem: Rubisco shunt